Membrane Lipid Metabolism in an organism or community that the file does not name
Subsystem of SRR9275057.asm1 (Gibbons-Lab/2021_microbiome_course_data), a genome-scale metabolic model of an organism or community that the file does not name. It holds 24 reactions and 10 genes.
The model file names no subsystems; reactions are grouped by the subsystem or pathway that their identifiers have in BiGG, VMH, KEGG or MetaCyc, so a group may be only a fragment of its pathway.

reaction | equation | compartment | EC | gene rule | PMID
Acetyl-CoA carboxylase | Acetyl-CoA + ATP + Bicarbonate -> ADP + H+ + Malonyl CoA + Phosphate | cytosol | 6.4.1.2 | k141_114_18 or k141_42_1 or k141_55_76 or (k141_114_18 and k141_55_76) or (k141_135_124 and k141_55_76) or (k141_135_124 and k141_42_1 and k141_55_76) | -
Malonyl-CoA-ACP transacylase | Acyl carrier protein + Malonyl CoA <-> Coenzyme A + Malonyl-[acyl-carrier protein] | cytosol | 2.3.1.-, 2.3.1.0, 2.3.1.39, 2.3.1.85, 2.3.1.86 | k141_87_7 or (k141_70_77 and k141_87_7) | -
Acyl-CoA dehydrogenase (hexanoyl-CoA) | Flavin adenine dinucleotide oxidized + Hexanoyl-CoA (n-C6:0CoA) <-> Flavin adenine dinucleotide reduced + Trans-Hex-2-enoyl-CoA | cytosol | 1.3.99.3 | k141_37_20 | -
3-hydroxyacyl-CoA dehydratase (3-hydroxyhexanoyl-CoA) | (S)-3-Hydroxyhexanoyl-CoA <-> H2O + Trans-Hex-2-enoyl-CoA | cytosol | 4.2.1.17, 4.2.1.74 | k141_54_4 | -
Acyl-CoA dehydrogenase (octanoyl-CoA) | Flavin adenine dinucleotide oxidized + Octanoyl-CoA (n-C8:0CoA) <-> Flavin adenine dinucleotide reduced + Trans-Oct-2-enoyl-CoA | cytosol | 1.3.3.6, 1.3.8.7, 1.3.8.8, 1.3.99.-, 1.3.99.3 | k141_37_20 | -
3-hydroxyacyl-CoA dehydratase (3-hydroxyoctanoyl-CoA) | (S)-3-Hydroxyoctanoyl-CoA <-> H2O + Trans-Oct-2-enoyl-CoA | cytosol | 4.2.1.17, 4.2.1.74 | k141_54_4 | -
Acyl-CoA dehydrogenase (decanoyl-CoA) | Decanoyl-CoA (n-C10:0CoA) + Flavin adenine dinucleotide oxidized <-> Trans-Dec-2-enoyl-CoA + Flavin adenine dinucleotide reduced | cytosol | 1.3.99.3 | k141_37_20 | -
3-hydroxyacyl-CoA dehydratase (3-hydroxydecanoyl-CoA) | (S)-3-Hydroxydecanoyl-CoA <-> Trans-Dec-2-enoyl-CoA + H2O | cytosol | 4.2.1.17, 4.2.1.74 | k141_54_4 | -
Acyl-CoA dehydrogenase (dodecanoyl-CoA) | Dodecanoyl-CoA (n-C12:0CoA) + Flavin adenine dinucleotide oxidized <-> Trans-Dodec-2-enoyl-CoA + Flavin adenine dinucleotide reduced | cytosol | 1.3.3.6, 1.3.8.7, 1.3.8.8, 1.3.99.-, 1.3.99.3 | k141_37_20 | -
3-hydroxyacyl-CoA dehydratase (3-hydroxydodecanoyl-CoA) | (S)-3-Hydroxydodecanoyl-CoA <-> Trans-Dodec-2-enoyl-CoA + H2O | cytosol | 4.2.1.17, 4.2.1.74 | k141_54_4 | -
Acyl-CoA dehydrogenase (tetradecanoyl-CoA) | Flavin adenine dinucleotide oxidized + Tetradecanoyl-CoA (n-C14:0CoA) <-> Flavin adenine dinucleotide reduced + Trans-Tetradec-2-enoyl-CoA | cytosol | 1.3.3.6, 1.3.8.7, 1.3.8.8, 1.3.8.9, 1.3.99.-, 1.3.99.3 | k141_37_20 | -
3-cis-2-trans-enoyl-CoA isomerase | Tetradecenoyl-CoA (n-C14:1CoA) <-> Trans-Tetradec-2-enoyl-CoA | cytosol | 5.3.3.8 | k141_54_4 | -
3-hydroxyacyl-CoA dehydratase (3-hydroxytetradecanoyl-CoA) | (S)-3-Hydroxytetradecanoyl-CoA <-> H2O + Trans-Tetradec-2-enoyl-CoA | cytosol | 4.2.1.17, 4.2.1.74 | k141_54_4 | -
Acyl-CoA dehydrogenase (hexadecanoyl-CoA) | Flavin adenine dinucleotide oxidized + Palmitoyl-CoA (n-C16:0CoA) <-> Flavin adenine dinucleotide reduced + Trans-Hexadec-2-enoyl-CoA | cytosol | 1.3.3.6, 1.3.8.7, 1.3.8.8, 1.3.8.9, 1.3.99.-, 1.3.99.3 | k141_37_20 | -
3-cis-2-trans-enoyl-CoA isomerase | Hexadecenoyl-CoA (n-C16:1CoA) <-> Trans-Hexadec-2-enoyl-CoA | cytosol | 5.3.3.8 | k141_54_4 | -
3-hydroxyacyl-CoA dehydratase (3-hydroxyhexadecanoyl-CoA) | (S)-3-Hydroxyhexadecanoyl-CoA <-> H2O + Trans-Hexadec-2-enoyl-CoA | cytosol | 4.2.1.17, 4.2.1.74 | k141_54_4 | -
Acyl-CoA dehydrogenase (octadecanoyl-CoA) | Flavin adenine dinucleotide oxidized + Stearoyl-CoA (n-C18:0CoA) <-> Flavin adenine dinucleotide reduced + Trans-Octadec-2-enoyl-CoA | cytosol | - | k141_37_20 | -
3-cis-2-trans-enoyl-CoA isomerase | Octadecenoyl-CoA (n-C18:1CoA) <-> Trans-Octadec-2-enoyl-CoA | cytosol | 5.3.3.8 | k141_54_4 | -
3-hydroxyacyl-CoA dehydratase (3-hydroxyoctadecanoyl-CoA) | (S)-3-Hydroxyoctadecanoyl-CoA <-> H2O + Trans-Octadec-2-enoyl-CoA | cytosol | 4.2.1.134, 4.2.1.17 | k141_54_4 | -
3-hydroxyacyl-CoA dehydratase (3-hydroxybutanoyl-CoA) | (S)-3-Hydroxybutanoyl-CoA <-> Crotonoyl-CoA + H2O | cytosol | 4.2.1.150, 4.2.1.17, 4.2.1.55 | k141_54_4 | -
Acyl-CoA dehydrogenase (butanoyl-CoA) | Crotonoyl-CoA + Flavin adenine dinucleotide reduced -> Butanoyl-CoA + Flavin adenine dinucleotide oxidized | cytosol | - | k141_37_20 or k141_37_22 or k141_37_23 | -
Acetyl-CoA C-acyltransferase (butanoyl-CoA) (r) | Acetyl-CoA + Butanoyl-CoA <-> 3-Oxohexanoyl-CoA + Coenzyme A | cytosol | 2.3.1.16, 2.3.1.9 | - | -
Acyl-CoA dehydrogenase (butanoyl-CoA) | Butanoyl-CoA + Flavin adenine dinucleotide oxidized -> Crotonoyl-CoA + Flavin adenine dinucleotide reduced | cytosol | 1.3.3.6, 1.3.8.1, 1.3.8.7, 1.3.99.-, 1.3.99.3 | k141_37_20 | -
3-hydroxyacyl-CoA dehydratase (3-hydroxypentanoyl-CoA) | 3-Hydroxypentoyl-CoA <-> H2O + Pent-2-enoyl-CoA | cytosol | - | k141_54_4 | -

Genes: k141_114_18, k141_42_1, k141_55_76, k141_135_124, k141_37_20, k141_37_22, k141_37_23, k141_54_4, k141_87_7, k141_70_77